Pentose and glucuronate interconversions in Homo sapiens
Subsystem of blankName (saracardoso/Metabolic_Models), a genome-scale metabolic model of Homo sapiens. It holds 15 reactions and 13 genes.

1. MAR04592, EC 1.1.1.21
   D-xylose + H+ + NADPH → NADP+ + xylitol  (cytosol)
   Genes: AKR1B1 or AKR1B10 Closed in the default model.

2. MAR04591, EC 1.1.1.15
   NAD+ + xylitol → H+ + L-xylulose + NADH  (cytosol)
   Genes: PECR or MECR
   Evidence: PMID 13373783

3. MAR04590, EC 1.1.1.10
   H+ + L-xylulose + NADPH → NADP+ + xylitol  (cytosol)
   Genes: DCXR
   Evidence: PMID 28341, 4397414, 6821187

4. MAR04593, EC 1.1.1.9
   NAD+ + xylitol → D-xylulose + H+ + NADH  (cytosol)
   Genes: SORD

5. MAR04595, EC 2.7.1.17
   ADP + D-xylulose-5-phosphate + H+ ⇌ ATP + D-xylulose  (cytosol)
   Genes: XYLB

6. MAR08342
   H+ + L-xylulose + NADH ⇌ L-arabitol + NAD+  (cytosol)

7. MAR08353
   3-dehydro-L-gulonate + H+ ⇌ CO2 + L-xylulose  (cytosol)

8. MAR08341, EC 1.1.1.21, 1.1.1.2
   H+ + L-arabinose + NADPH → L-arabitol + NADP+  (cytosol)
   Genes: AKR7A2 or AKR1B1 or AKR1A1

9. MAR08344
   glucuronate + H+ + NADPH ⇌ L-gulonate + NADP+  (endoplasmic reticulum)
   Genes: AKR1A1

10. MAR08352
   3-dehydro-L-gulonate + H+ + NADH ⇌ L-gulonate + NAD+  (cytosol)
   Genes: CRYL1

11. MAR06537, EC 1.1.1.2
   glucuronate + H+ + NADPH ⇌ L-gulonate + NADP+  (cytosol)
   Genes: AKR1A1
   Evidence: PMID 1748675

12. MAR08726
   ATP + D-ribulose → ADP + H+ + ribulose-5-phosphate  (cytosol)
   Genes: RBKS

13. MAR08727, EC 2.4.1.117
   H2O + UDP-glucuronate → D-glucuronate 1-phosphate + 2 H+ + UMP  (cytosol)
   Genes: ALG5

14. MAR08728
   D-glucuronate 1-phosphate + H2O → glucuronate + Pi  (cytosol)

15. MAR08729, EC 4.1.1.35
   H2O + UDP-glucuronate → glucuronate + H+ + UDP  (cytosol)
   Genes: UXS1